Lysine degradation in Helicobacter pylori PeCan18
Subsystem of 1163742.3 (emmamglass/PATHGENN), a genome-scale metabolic model of Helicobacter pylori PeCan18. It holds 3 reactions.
The model file names no subsystems; reactions are grouped by the subsystem or pathway that their identifiers have in BiGG, VMH, KEGG or MetaCyc, so a group may be only a fragment of its pathway.

1. L-Lysine 2,3-aminomutase (rxn00321_c), EC 5.4.3.2
   L-Lysine => L-beta-Lysine  (cytosol)

2. (3S)-3,6-Diaminohexanoate 5,6-aminomutase (rxn02344_c), EC 5.4.3.3
   L-beta-Lysine => (3S,5S)-3,5-Diaminocaproate  (cytosol)

3. L-erythro-3,5-diaminohexanoate:NAD+ oxidoreductase (deaminating) (rxn02403_c), EC 1.4.1.11
   (3S,5S)-3,5-Diaminocaproate + H2O + NAD => (S)-5-Amino-3-oxohexanoate + NADH + NH3 + H+  (cytosol)